GCA_013393365.1 (dienerlab/2026_strain_course): 4-hydroxymandelate degradation
Organism: an organism or community that the file does not name
4 reactions and 1 gene.

1. 4-hydroxybenzaldehyde:NAD+ oxidoreductase (rxn00957_c0), EC 1.2.1.28
   H2O + NAD + p-Hydroxybenzaldehyde ⇌ 2 H+ + NADH + 4-Hydroxybenzoate  (cytosol)
   KEGG R01293; MetaNetX MNXR105209

2. 4-Hydroxybenzaldehyde:NADP+ oxidoreductase (rxn00958_c0), EC 1.2.1.96
   H2O + NADP + p-Hydroxybenzaldehyde ⇌ 2 H+ + NADPH + 4-Hydroxybenzoate  (cytosol)
   Genes: AP022321_1_1345
   KEGG R01294; MetaNetX MNXR106904

3. 3-hydroxybenzaldehyde:NAD+ oxidoreductase (rxn07482_c0), EC 1.2.1.28
   H2O + NAD + 3-Hydroxybenzaldehyde ⇌ 2 H+ + NADH + 3-Hydroxybenzoate  (cytosol)
   KEGG R07667; MetaNetX MNXR111262

4. G6PDH1 (rxn10902_c0), EC 1.2.1.67
   NAD + D-glucose-6-phosphate → H+ + NADH + 6-phospho-D-glucono-1-5-lactone  (cytosol)
   KEGG R10520; MetaNetX MNXR99906